Cardiolipin Biosynthesis CL(16:1(9Z)/20:3(11Z,14Z,17Z)/16:0/18:1(9Z)) (SMP0210794)

Organism: Homo sapiens
Category: Metabolite Pathway / Metabolic

Description
Cardiolipin (CL) is an important component of the inner mitochondrial membrane where it constitutes about 20% of the total lipid composition. It is essential for the optimal function of numerous enzymes that are involved in mitochondrial energy metabolism (Wikipedia). Cardiolipin biosynthesis occurs mainly in the mitochondria, but there also exists an alternative synthesis route for CDP-diacylglycerol that takes place in the endoplasmic reticulum. This second route may supplement this pathway. All membrane-localized enzymes are coloured dark green in the image. First, dihydroxyacetone phosphate (or glycerone phosphate) from glycolysis is used by the cytosolic enzyme glycerol-3-phosphate dehydrogenase [NAD(+)] to synthesize sn-glycerol 3-phosphate. Second, the mitochondrial outer membrane enzyme glycerol-3-phosphate acyltransferase esterifies an acyl-group to the sn-1 position of sn-glycerol 3-phosphate to form 1-acyl-sn-glycerol 3-phosphate (lysophosphatidic acid or LPA). Third, the enzyme 1-acyl-sn-glycerol-3-phosphate acyltransferase converts LPA into phosphatidic acid (PA or 1,2-diacyl-sn-glycerol 3-phosphate) by esterifying an acyl-group to the sn-2 position of the glycerol backbone. PA is then transferred to the inner mitochondrial membrane to continue cardiolipin synthesis. Fourth, magnesium-dependent phosphatidate cytidylyltransferase catalyzes the conversion of PA into CDP-diacylglycerol. Fifth, CDP-diacylglycerol--glycerol-3-phosphate 3-phosphatidyltransferase synthesizes phosphatidylglycerophosphate (PGP). Sixth, phosphatidylglycerophosphatase and protein-tyrosine phosphatase dephosphorylates PGP to form phosphatidylglycerol (PG). Last, cardiolipin synthase catalyzes the synthesis of cardiolipin by transferring a phosphatidyl group from a second CDP-diacylglycerol to PG. It requires a divalent metal cation cofactor.

Reactions among these elements
1. Dihydroxyacetone phosphate + NADH => Glycerol 3-phosphate + NAD; enzyme: Glycerol-3-phosphate dehydrogenase [NAD(+)], cytoplasmic (GPD1)

Proteins
Glycerol-3-phosphate dehydrogenase [NAD(+)], cytoplasmic (GPD1, P21695); 1-Acyl-sn-glycerol-3-phosphate acyltransferase epsilon (AGPAT5, Q9NUQ2); Phosphatidate cytidylyltransferase 2 (CDS2, O95674); CDP-diacylglycerol--glycerol-3-phosphate 3-phosphatidyltransferase, mitochondrial (PGS1, Q32NB8); Phosphatidylglycerophosphatase and protein-tyrosine phosphatase 1 (PTPMT1, Q8WUK0); Cardiolipin synthase (CRLS1, Q9UJA2); Glycerol-3-phosphate acyltransferase

Genes in the diagram
GPAM

Metabolites
CDP-DG(16:0/18:1(9Z)); Coenzyme A; Cytidine monophosphate; Cytidine triphosphate; Dihydroxyacetone phosphate; Eicosatrienoyl-CoA; Glycerol 3-phosphate; Hydrogen Ion; LysoPA(16:1(9Z)/0:0); NAD; NADH; PG(16:0/16:0); Phosphate; Pyrophosphate; Water

References
PMID 16678169, PMID 21173190, PMID 22409430, PMID 16460752, PMID 24549054, PMID 7772607, PMID 14702039, PMID 17974005